Nicotinate and nicotinamide metabolism in Gardnerella vaginalis
Subsystem of 2702.173 (emmamglass/bacterialvaginosis_interactions), a genome-scale metabolic model of Gardnerella vaginalis. It holds 12 reactions and 13 genes.
The model file names no subsystems; reactions are grouped by the subsystem or pathway that their identifiers have in BiGG, VMH, KEGG or MetaCyc, so a group may be only a fragment of its pathway.
Identifiers like gva:HMPREF0424_0680 are KEGG genes, often of other species, which seem to stand in for this genome's matching genes.

- ATP + NAD ⇌ NADP + ADP + H+ in the cytosol. Rxnbwi-19.X (EC 2.7.1.23), encoded by gva:HMPREF0424_0680.
- H2O + NAD → AMP + 2 H+ + Nicotinamide ribonucleotide in the cytosol. NAD diphosphatase (EC 3.6.1.22, 3.6.1.9), encoded by poc:NCTC13071_01717.
- Nicotinamide ribonucleotide + ATP ⇌ NAD + PPi in the cytosol. Atp:Nicotinamide-Nucleotide Adenylyltransferase, Nucleus (EC 2.7.7.1, 2.7.7.18), encoded by mul:MUL_3692 or gva:HMPREF0424_1016.
- H2O + Nicotinamide ribonucleotide ⇌ NH3 + Nicotinate ribonucleotide in the cytosol. Nicotinamide-D-ribonucleotide amidohydrolase (EC 3.5.1.42), encoded by gva:HMPREF0424_1022.
- Nicotinate ribonucleotide + ATP → Deamido-NAD + PPi in the cytosol. Atp:Nicotinamide-Nucleotide Adenylyltransferase, Nucleus (EC 2.7.7.1, 2.7.7.18), encoded by mul:MUL_3692 or gva:HMPREF0424_1016.
- H2O + ATP + L-Glutamine + Deamido-NAD → NAD + PPi + AMP + L-Glutamate + 2 H+ in the cytosol. Nad(+) Synthase (Glutamine-Hydrolysing) (EC 6.3.5.1), encoded by gva:HMPREF0424_0887.
- H2O + Deamido-NAD ⇌ AMP + 2 H+ + Nicotinate ribonucleotide in the cytosol. Deamino-NAD+ nucleotidohydrolase (EC 3.6.1.22, 3.6.1.9), encoded by poc:NCTC13071_01717.
- PPi + Nicotinate ribonucleotide ⇌ Niacin + PRPP in the cytosol. Nicotinate Phosphoribosyltransferase (EC 2.4.2.11), encoded by aaxa:NCTC10138_01451 or gva:HMPREF0424_0330.
- H2O + Nicotinamide ⇌ NH3 + Niacin in the cytosol. Nicotinamidase (EC 3.5.1.19, 3.5.1.4), encoded by tep:TepRe1_1603 or tch:CHITON_0757.
- H2O + Nicotinate ribonucleotide → Nicotinate D-ribonucleoside + Phosphate in the cytosol. Nicotinate D-ribonucleotide phosphohydrolase (EC 3.1.3.5), encoded by bana:BARAN1_0251.
- H2O + Nicotinamide ribonucleotide ⇌ Phosphate + N-Ribosylnicotinamide in the cytosol. Nicotinamide ribonucleotide phosphohydrolase (EC 3.1.3.5), encoded by bana:BARAN1_0251.
- N-Ribosylnicotinamide + H2O → Nicotinamide + beta-D-Ribofuranose + H+ in the cytosol. N-ribosylnicotinamide ribohydrolase (EC 3.2.2.-, 3.2.2.1), encoded by gva:HMPREF0424_0319 or gva:HMPREF0424_0577.